One subsystem of Pseudomonas_aeruginosa_W70332_SEED_model (liaochen1988/Source_code_for_Pseudomonas_Metabolomics_Paper), a genome-scale metabolic model of Pseudomonas aeruginosa: 39 reactions and 39 genes.
The model file names no subsystems; reactions are grouped by the subsystem or pathway that their identifiers have in BiGG, VMH, KEGG or MetaCyc, so a group may be only a fragment of its pathway.

reaction | equation | compartment | EC | gene rule | PMID
ATP:CMP phosphotransferase | ATP + CMP + H+ <-> ADP + CDP | cytosol_0 | 2.7.4.14, 2.7.4.25 | fig|287.6630.peg.1857 | -
2'-Deoxycytidine diphosphate:oxidized-thioredoxin 2'-oxidoreductase | CDP + trdrd -> H2O + dCDP + trdox | cytosol_0 | 1.17.4.1 | fig|287.6630.peg.4360 or fig|287.6630.peg.4359 | -
ATP dCDP phosphotransferase | ATP + dCDP <-> ADP + dCTP | cytosol_0 | 2.7.4.6 | fig|287.6630.peg.1201 | -
dCTP aminohydrolase | H2O + H+ + dCTP -> NH3 + dUTP | cytosol_0 | 3.5.4.13 | fig|287.6630.peg.1525 | -
ATP dUDP phosphotransferase | ATP + dUDP <-> ADP + dUTP | cytosol_0 | 2.7.4.6 | fig|287.6630.peg.1201 | -
dUTP nucleotidohydrolase | H2O + dUTP -> PPi + 2 H+ + dUMP | cytosol_0 | 3.6.1.19, 3.6.1.23 | fig|287.6630.peg.6084 or fig|287.6630.peg.3503 | -
ATP dUMP phosphotransferase | ATP + H+ + dUMP <-> ADP + dUDP | cytosol_0 | 2.7.4.4, 2.7.4.9 | fig|287.6630.peg.1367 or fig|287.6630.peg.6099 | -
5,10-Methylenetetrahydrofolate:dUMP C-methyltransferase | 5-10-Methylenetetrahydrofolate + dUMP -> dTMP + Dihydrofolate | cytosol_0 | 2.1.1.45 | fig|287.6630.peg.376 | -
ATP:dTMP phosphotransferase | ATP + H+ + dTMP <-> ADP + dTDP | cytosol_0 | 2.7.4.12, 2.7.4.13, 2.7.4.9 | fig|287.6630.peg.2104 | -
ATP dTDP phosphotransferase | ATP + dTDP <-> ADP + TTP | cytosol_0 | 2.7.4.6 | fig|287.6630.peg.1201 | -
ATP dCMP phosphotransferase | ATP + H+ + dCMP <-> ADP + dCDP | cytosol_0 | 2.7.4.14, 2.7.4.25 | fig|287.6630.peg.1857 | -
NADPH oxidized thioredoxin oxidoreductase | NADPH + H+ + trdox <-> NADP + trdrd | cytosol_0 | 1.6.4.5, 1.8.1.9 | fig|287.6630.peg.4691 or fig|287.6630.peg.825 or fig|287.6630.peg.2580 | -
2 Deoxyuridine 5 triphosphate oxydized thioredoxin 2 oxidoreductase | CTP + trdrd -> H2O + dCTP + trdox | cytosol_0 | 1.17.4.2 | fig|287.6630.peg.3543 | -
2 Deoxyuridine 5 triphosphate oxydized thioredoxin 2 oxidoreductase | UTP + trdrd -> H2O + dUTP + trdox | cytosol_0 | 1.17.4.2 | fig|287.6630.peg.3543 | -
2 Deoxyuridine 5 diphosphate oxidized thioredoxin 2 oxidoreductase | UDP + trdrd -> H2O + dUDP + trdox | cytosol_0 | 1.17.4.1 | fig|287.6630.peg.4360 or fig|287.6630.peg.4359 | -
ATP CDP phosphotransferase | ATP + CDP <-> ADP + CTP | cytosol_0 | 2.7.4.6 | fig|287.6630.peg.1201 | -
UTP:ammonia ligase(ADP-forming) | ATP + NH3 + UTP <-> ADP + Phosphate + CTP + 2 H+ | cytosol_0 | 6.3.4.2 | fig|287.6630.peg.1384 or fig|287.6630.peg.1500 | -
CTP aminohydrolase | H2O + CTP + H+ -> NH3 + UTP | cytosol_0 | 3.5.4.13 | fig|287.6630.peg.1525 | -
UTP L glutamine amido ligase ADP forming | H2O + ATP + L-Glutamine + UTP -> ADP + Phosphate + L-Glutamate + CTP + 2 H+ | cytosol_0 | 6.3.4.2 | fig|287.6630.peg.1384 or fig|287.6630.peg.1500 | -
ATP UDP phosphotransferase | ATP + UDP <-> ADP + UTP | cytosol_0 | 2.7.4.6 | fig|287.6630.peg.1201 | -
Cytosine aminohydrolase | H2O + H+ + Cytosine -> NH3 + Uracil | cytosol_0 | 3.5.4.1 | fig|287.6630.peg.475 | -
UMP diphosphate phospho alpha D ribosyltransferase | Uracil + PRPP -> PPi + H+ + UMP | cytosol_0 | 2.4.2.9 | fig|287.6630.peg.439 and fig|287.6630.peg.5360 | -
ATP UMP phosphotransferase | ATP + H+ + UMP <-> ADP + UDP | cytosol_0 | 2.7.4.14, 2.7.4.22, 2.7.4.4 | fig|287.6630.peg.1367 or fig|287.6630.peg.1335 or fig|287.6630.peg.6099 | -
(S)-Dihydroorotate amidohydrolase | H2O + S-Dihydroorotate <-> H+ + N-Carbamoyl-L-aspartate | cytosol_0 | 3.5.2.3 | (fig|287.6630.peg.1498 or fig|287.6630.peg.437 or fig|287.6630.peg.6310) or fig|287.6630.peg.5843 | -
ITP:cytidine 5'-phosphotransferase | ITP + Cytidine <-> CMP + H+ + IDP | cytosol_0 | 2.7.1.48 | fig|287.6630.peg.1857 | -
thymidine phosphate deoxy alpha D ribosyltransferase | Phosphate + Thymidine <-> Thymine + deoxyribose-1-phosphate | cytosol_0 | 2.4.2.2, 2.4.2.4 | fig|287.6630.peg.5129 or fig|287.6630.peg.2667 | -
5-Methylcytosine aminohydrolase | H2O + H+ + 5-Methylcytosine -> NH3 + Thymine | cytosol_0 | 3.5.4.1 | fig|287.6630.peg.475 | -
P1 P4 bis5 uridyl tetraphosphate uridylohydrolase | H2O + UppppU -> UTP + H+ + UMP | cytosol_0 | 3.6.1.17 | fig|287.6630.peg.1720 or fig|287.6630.peg.4057 or fig|287.6630.peg.699 | -
hydrogen carbonate L glutamine amido ligase ADP forming carbamate phosphorylating | H2O + 2 ATP + L-Glutamine + H2CO3 -> 2 ADP + Phosphate + L-Glutamate + 2 H+ + Carbamoylphosphate | cytosol_0 | 6.3.5.5 | fig|287.6630.peg.5490 and fig|287.6630.peg.5492 | -
Carbamoyl-phosphate:L-aspartate carbamoyltransferase | L-Aspartate + Carbamoylphosphate -> Phosphate + H+ + N-Carbamoyl-L-aspartate | cytosol_0 | 2.1.3.2 | fig|287.6630.peg.438 | -
Deoxycytidine aminohydrolase | H2O + H+ + Deoxycytidine -> NH3 + Deoxyuridine | cytosol_0 | 3.5.4.14, 3.5.4.5 | fig|287.6630.peg.3683 | -
5,6-Dihydrouracil amidohydrolase | H2O + Hydrouracil -> H+ + 3-Ureidopropanoate | cytosol_0 | 3.5.2.2 | fig|287.6630.peg.480 | -
N-Carbamoyl-beta-alanine amidohydrolase | H2O + 2 H+ + 3-Ureidopropanoate -> CO2 + NH3 + beta-Alanine | cytosol_0 | 3.5.1.6 | fig|287.6630.peg.484 | -
Cytidine aminohydrolase | H2O + H+ + Cytidine -> NH3 + Uridine | cytosol_0 | 3.5.4.5 | fig|287.6630.peg.3683 | -
5,6-Dihydrothymine amidohydrolase | H2O + Dihydrothymine -> H+ + 3-Ureidoisobutyrate | cytosol_0 | 3.5.2.2 | fig|287.6630.peg.480 | -
3-Ureidoisobutyrate amidohydrolase | H2O + 2 H+ + 3-Ureidoisobutyrate -> CO2 + NH3 + 3-Aminoisobutanoate | cytosol_0 | 3.5.1.6 | fig|287.6630.peg.484 | -
S dihydroorotate fumarate oxidoreductase | O2 + S-Dihydroorotate -> H2O2 + Orotate | cytosol_0 | 1.3.3.1, 1.3.98.1 | unknown gene | -
Orotidine 5 phosphate diphosphate phospho alpha D ribosyl transferase | PRPP + Orotate -> PPi + H+ + Orotidylic acid | cytosol_0 | 2.4.2.10 | fig|287.6630.peg.6094 or fig|287.6630.peg.1905 | -
orotidine 5 phosphate carboxy lyase UMP forming | H+ + Orotidylic acid -> CO2 + UMP | cytosol_0 | 4.1.1.23 | fig|287.6630.peg.2195 | -

Genes: fig|287.6630.peg.1857, fig|287.6630.peg.1201, fig|287.6630.peg.484, fig|287.6630.peg.3543, fig|287.6630.peg.2195, fig|287.6630.peg.475, fig|287.6630.peg.6094, fig|287.6630.peg.1905, fig|287.6630.peg.1498, fig|287.6630.peg.437, fig|287.6630.peg.6310, fig|287.6630.peg.5843, fig|287.6630.peg.5129, fig|287.6630.peg.2667, fig|287.6630.peg.439, fig|287.6630.peg.5360, fig|287.6630.peg.1384, fig|287.6630.peg.1500, fig|287.6630.peg.438, fig|287.6630.peg.1720, fig|287.6630.peg.4057, fig|287.6630.peg.699, fig|287.6630.peg.1525, fig|287.6630.peg.5490, fig|287.6630.peg.5492, fig|287.6630.peg.1367, fig|287.6630.peg.6099, fig|287.6630.peg.3683, fig|287.6630.peg.480, fig|287.6630.peg.4360, fig|287.6630.peg.4359, fig|287.6630.peg.1335, fig|287.6630.peg.6084, fig|287.6630.peg.3503, fig|287.6630.peg.2104, fig|287.6630.peg.4691, fig|287.6630.peg.825, fig|287.6630.peg.2580, fig|287.6630.peg.376

Subsystem: Pyrimidine metabolism